One subsystem of Core_model_1_0_0_alpha (Subasree514/Flux_Simulations), a genome-scale metabolic model of an organism or community that the file does not name: 5 reactions.

- ATP + Acetate + CO-A → AMP + ACETYL-COA + PPi in the peroxisome. ACETATE--COA-LIGASE-RXN:acetate--CoA ligase (EC 6.2.1.1), no gene assigned.
- CO-A + ATP + Acetate → AMP + ACETYL-COA + PPi in the plastid. ACETATE--COA-LIGASE-RXN:acetate--CoA ligase (EC 6.2.1.1), no gene assigned.
- NAD + Ethanol ⇌ H+ + NADH + Acetaldehyde in the cytoplasm. ALCOHOL-DEHYDROG-RXN:NIL (EC 1.1.1.1), no gene assigned.
- Acetaldehyde + NAD + H2O → 2 H+ + NADH + Acetate in the cytoplasm. RXN66-3:NIL (EC 1.2.1.3), no gene assigned.
- NAD + Acetaldehyde + H2O → 2 H+ + Acetate + NADH in the mitochondrion. RXN66-3:NIL (EC 1.2.1.3), no gene assigned.

Subsystem: ethanol degradation II